A KEGG organism pathway
Organism: Neisseria meningitidis 8013 (serogroup C) (Prokaryotes > Bacteria > Betaproteobacteria > Neisseria)
Derived from the reference map by orthology, which does not show that the pathway is active here.

## Reaction sequence 1
Step 1: Acetyl-CoA <=> Acetyl phosphate. Acetyl-CoA + Orthophosphate <=> CoA + Acetyl phosphate (R00230, EC 2.3.1.8). Catalysed by phosphate acetyltransferase: NMV_1777.
Step 2: Acetyl phosphate <=> Acetate. ATP + Acetate <=> ADP + Acetyl phosphate (R00315, EC 2.7.2.1). Catalysed by acetate kinase: ackA2 (NMV_0478), ackA1 (NMV_0875).

## Reaction sequence 2 (genes listed for only part of it)
Step 1: Acetyl-CoA => Pyruvate. Reaction R01196 or R10866. No gene is listed for this step.
Step 2: Pyruvate => Phosphoenolpyruvate. ATP + Pyruvate + H2O <=> AMP + Phosphoenolpyruvate + Orthophosphate (R00199, EC 2.7.9.2). Catalysed by pyruvate, water dikinase: ppsA (NMV_1792).
Step 3: Phosphoenolpyruvate => Oxaloacetate. Orthophosphate + Oxaloacetate <=> H2O + Phosphoenolpyruvate + CO2 (R00345, EC 4.1.1.31). Catalysed by phosphoenolpyruvate carboxylase: ppc (NMV_2264).
Step 4: Oxaloacetate => (S)-Malate. Reaction R00342. No gene is listed for this step.
Step 5: (S)-Malate <=> Fumarate. (S)-Malate <=> Fumarate + H2O (R01082, EC 4.2.1.2). Catalysed by fumarate hydratase, class I: fumA (NMV_0766); fumarate hydratase, class II: fumC (NMV_0928).
Step 6: Fumarate <=> Succinate. Quinone + Succinate <=> Hydroquinone + Fumarate (R02164, EC 1.3.5.1). Catalysed by succinate dehydrogenase flavoprotein subunit: sdhA (NMV_1444); succinate dehydrogenase iron-sulfur subunit: sdhB (NMV_1443); succinate dehydrogenase cytochrome b subunit: sdhC (NMV_1446); succinate dehydrogenase membrane anchor subunit: sdhD (NMV_1445).
Step 7: Succinate => Succinyl-CoA. ATP + Succinate + CoA <=> ADP + Orthophosphate + Succinyl-CoA (R00405, EC 6.2.1.5). Catalysed by succinyl-CoA synthetase alpha subunit: sucD (NMV_1434); succinyl-CoA synthetase beta subunit: sucC (NMV_1435).
Step 8: Succinyl-CoA => 2-Oxoglutarate. Reaction R01197. No gene is listed for this step.
Step 9: 2-Oxoglutarate => Isocitrate. Isocitrate + NADP+ <=> 2-Oxoglutarate + CO2 + NADPH + H+ (R00267, EC 1.1.1.42). Catalysed by isocitrate dehydrogenase: icd (NMV_1476).
Step 10: Isocitrate => cis-Aconitate. Isocitrate <=> cis-Aconitate + H2O (R01900, EC 4.2.1.3). Catalysed by aconitate hydratase 2 / 2-methylisocitrate dehydratase: acnB (NMV_0828).
Step 11: cis-Aconitate => Citrate. Citrate <=> cis-Aconitate + H2O (R01325, EC 4.2.1.3). Catalysed by aconitate hydratase 2 / 2-methylisocitrate dehydratase: acnB.
Step 12: Citrate => (3S)-Citryl-CoA. Reaction R01322. No gene is listed for this step.
Step 13: (3S)-Citryl-CoA => Oxaloacetate + Acetyl-CoA. Reaction R00354. No gene is listed for this step.

## Further reactions
  Acetyl-CoA => Malonyl-CoA. ATP + Acetyl-CoA + HCO3- <=> ADP + Orthophosphate + Malonyl-CoA (R00742, EC 6.4.1.2). Catalysed by acetyl-CoA carboxylase, biotin carboxylase subunit: accC (NMV_2051); acetyl-CoA carboxylase carboxyl transferase subunit alpha: accA (NMV_1250); acetyl-CoA carboxylase carboxyl transferase subunit beta: accD (NMV_1720); acetyl-CoA carboxylase biotin carboxyl carrier protein: accB (NMV_2050).
  Formate + Tetrahydrofolate => 10-Formyltetrahydrofolate. Tetrahydrofolate + Formate + ATP <=> ADP + Orthophosphate + 10-Formyltetrahydrofolate (R00943, EC 6.3.4.3). Catalysed by formate--tetrahydrofolate ligase: fhs (NMV_2029).
  10-Formyltetrahydrofolate => 5,10-Methenyltetrahydrofolate. 5,10-Methenyltetrahydrofolate + H2O <=> 10-Formyltetrahydrofolate + H+ (R01655, EC 3.5.4.9). Catalysed by methylenetetrahydrofolate dehydrogenase (NADP+) / methenyltetrahydrofolate cyclohydrolase: folD (NMV_2280).
  5,10-Methenyltetrahydrofolate => 5,10-Methylenetetrahydrofolate. 5,10-Methylenetetrahydrofolate + NADP+ <=> 5,10-Methenyltetrahydrofolate + NADPH (R01220, EC 1.5.1.5). Catalysed by methylenetetrahydrofolate dehydrogenase (NADP+) / methenyltetrahydrofolate cyclohydrolase: folD.
  5,10-Methylenetetrahydrofolate => 5-Methyltetrahydrofolate. 5-Methyltetrahydrofolate + NAD+ <=> 5,10-Methylenetetrahydrofolate + NADH + H+ (R07168, EC 1.5.1.54). Catalysed by methylenetetrahydrofolate reductase (NADH): metF (NMV_1451).

Name of this pathway: Carbon fixation pathways in prokaryotes - Neisseria meningitidis 8013 (serogroup C)
KEGG pathway nmt00720
Class: Metabolism > Energy metabolism

Carbon fixation is an important pathway for autotrophs living in various environments. Plants and cyanobacteria fix CO2 as organic compounds using solar energy mainly by the reductive pentose phosphate cycle (also called Calvin cycle, Calvin-Benson cycle, or Calvin-Benson-Bassham cycle). There are, at least, five additional carbon fixation pathways known to exist in autotrophic bacteria and archaea, which differ in reducing compounds, energy source, and oxygen sensitivity of enzymes. (i) The reductive citric acid cycle (Arnon-Buchanan cycle) is found in microaerophiles and anaerobes, such as green sulfur bacteria. In one complete turn of this cycle, four molecules of CO2 are fixed by the enzymes that are sensitive to oxygen, resulting in the production of one molecule of oxaloacetate, which is itself an intermediate of the cycle. (ii) The reductive acetyl-CoA pathway (Wood-Ljungdahl pathway) is found in strictly anaerobic bacteria and archaea (Proteobacteria, Planctomycetes, Spirochaetes, and Euryarchaeota), some of which are methane-forming. A bifunctional enzyme, carbon monoxide dehydrogenase/acetyl-CoA synthase, catalyzes the reactions from CO2 to CO and from CO2 to a methyl group, and then to generate acetyl-CoA. (iii) The 3-hydroxypropionate bicycle is found in some green non-sulphur bacteria of the family Chloroflexaceae. In one complete turn of this bicycle, three molecules of bicarbonate are converted into one molecule of pyruvate. In addition, this bicycle provides the secondary benefit of useful intermediates for biosynthesis: acetyl-CoA, glyoxylate, and succinyl-CoA. (iv) The hydroxypropionate-hydroxybutyrate cycle is found in aerobic Crenarchaeota, Acidianus, Metallosphaera, and Sulfolobales. Some of the intermediates and the carboxylation reactions are the same as in the 3-hydroxypropionate bicycle. One complete turn of this cycle generates two molecules of acetyl-CoA, one of which is reutilized in the the cycle and the other is removed for cell material biosynthesis. (v) The dicarboxylate-hydroxybutyrate cycle was named after its intermediates: succinate (a kind of dicarboxylate) and hydroxybutyrate. This cycle has been found only in Ignicoccus hospitals, a strictly anaerobic hyperthermophilic archaea. Recent genome study suggests that this cycle may exist in Desulfurococcales (to which Ignicoccus belongs) and Thermoproteales (a taxon close to the origin of archaea). The first half of the cycle, from acetyl-CoA to succinate-CoA, corresponds to the reductive citric acid cycle and the latter half of the cycle, from succinate-CoA to two molecules of acetyl-CoA, corresponds to the hydroxypropionate-hydroxybutyrate cycle.

## Modules complete in this genome
  Phosphate acetyltransferase-acetate kinase pathway, acetyl-CoA => acetate (M00579)
